# Phenylalanine metabolism - Vibrio sp. sp1
KEGG pathway vip00360
Organism: Vibrio sp. sp1 (Prokaryotes > Bacteria > other Gammaproteobacteria > Vibrio)
Genes are placed on KEGG's reference pathway by orthology. The organism may not use every step.
Class: Metabolism > Amino acid metabolism

Reactions:
Phenylpyruvate <=> L-Phenylalanine. L-Phenylalanine + 2-Oxoglutarate <=> Phenylpyruvate + L-Glutamate (R00694, EC 2.6.1.1, 2.6.1.57, 2.6.1.9). Catalysed by aspartate aminotransferase: H9L11_20975; histidinol-phosphate aminotransferase: H9L11_12630; aromatic-amino-acid transaminase: H9L11_00710.
D-Phenylalanine => Phenylpyruvate. D-Phenylalanine + H2O + Quinone <=> Phenylpyruvate + Ammonia + Hydroquinone (R01374, EC 1.4.5.1). Catalysed by D-amino-acid dehydrogenase: H9L11_10095.
Phenylpyruvate => 2-Hydroxyphenylacetate. Phenylpyruvate + Oxygen <=> 2-Hydroxyphenylacetate + CO2 (R01372, EC 1.13.11.27). Catalysed by 4-hydroxyphenylpyruvate dioxygenase: hppD (H9L11_13555).
L-Phenylalanine => N-Acetyl-L-phenylalanine. Acetyl-CoA + L-Phenylalanine <=> CoA + N-Acetyl-L-phenylalanine (R00693, EC 2.3.1.53). Catalysed by L-phenylalanine/L-methionine N-acetyltransferase: H9L11_18480.
L-Phenylalanine => 2-Phenylacetamide. L-Phenylalanine + Oxygen <=> 2-Phenylacetamide + CO2 (R00698, EC 1.11.1.21). Catalysed by catalase-peroxidase: katG (H9L11_21700).
L-Phenylalanine => L-Tyrosine. Tetrahydrobiopterin + L-Phenylalanine + Oxygen <=> Dihydrobiopterin + L-Tyrosine + H2O (R01795, EC 1.14.16.1). Catalysed by phenylalanine-4-hydroxylase: H9L11_19745.
